AGORA2 Enterococcus faecalis TX2141: Pentose and glucuronate interconversions
Organism: Enterococcus faecalis TX2141
17 reactions and 23 genes.

reaction | equation | compartment | EC | gene rule | PMID
A5PISO: arabinose-5-phosphate isomerase | D-ribulose 5-phosphate(2-) ⇌ D-Arabinose 5-phosphate | cytosol | 5.3.1.13 | HMPREF9495_RS14585 | -
ABNTHL: D-Arabinonate hydro-lyase | D-Arabinonate ⇌ 2-Dehydro-3-deoxy-D-xylonate + Water | cytosol | - | WP_002361446.1 | -
ABTOXy: L-arabinitol:NADP oxidoreductase | L-arabinitol + Nicotinamide adenine dinucleotide phosphate ⇌ L-arabinose + proton + Nicotinamide adenine dinucleotide phosphate - reduced | cytosol | 1.1.1.21 | HMPREF9495_RS11460 or HMPREF9495_RS11245 | -
ARAI: L-arabinose isomerase | L-arabinose ⇌ L-Ribulose | cytosol | 5.3.1.4 | WP_002356580.1 or HMPREF9495_RS15600 | -
DOGDH: 2-deoxy-D-gluconate 3-dehydrogenase | 2-Deoxy-D-gluconate + Nicotinamide adenine dinucleotide ⇌ 3-Dehydro-2-deoxy-D-gluconate + proton + Nicotinamide adenine dinucleotide - reduced | cytosol | - | HMPREF9495_RS14580 | -
GDPGALP: GDP-L-galactose phosphorylase | hydrogenphosphate + GDP-L-galactose ⇌ D-galactopyranose 1-phosphate + GDP + proton | cytosol | - | WP_002389070.1 | -
GLCNOR: D-Gluconate:NAD+ 5-oxidoreductase | D-gluconate + Nicotinamide adenine dinucleotide ⇌ 5-Dehydro-D-gluconate + proton + Nicotinamide adenine dinucleotide - reduced | cytosol | - | WP_002362994.1 | -
GLRNTPT: ATP:D-galacturonate 1-phosphotransferase | ATP + D-Galacturonate ⇌ ADP + D-Galacturonate 1-phosphate | cytosol | - | WP_002355702.1 | -
MNNH: D-mannonate hydrolyase | D-Mannonate → 2-Dehydro-3-deoxy-D-gluconate + Water | cytosol | 4.2.1.8 | HMPREF9495_RS13510 or WP_002388613.1 | -
DDGLK: 2-dehydro-3-deoxygluconokinase | 2-Dehydro-3-deoxy-D-gluconate + ATP → 2-Dehydro-3-deoxy-D-gluconate 6-phosphate + ADP + proton | cytosol | 2.7.1.178, 2.7.1.45 | HMPREF9495_RS14590 or HMPREF9495_RS14735 | -
DGC3D2: 2-deoxy-D-gluconate 3-dehydrogenase | 2-Dehydro-3-deoxy-D-gluconate + Nicotinamide adenine dinucleotide ⇌ 2,5-Diketo-3-deoxy-D-gluconate + proton + Nicotinamide adenine dinucleotide - reduced | cytosol | - | HMPREF9495_RS14580 | -
RB5PE: L-ribulose-5-phosphate 3-epimerase | L-Ribulose 5-phosphate ⇌ L-Xylulose 5-phosphate | cytosol | 5.1.3.22, 5.-.-.- | 749492.3.1674_38.peg or 749492.3.1985_38.peg | -
RBP4E: L-ribulose-phosphate 4-epimerase | L-Ribulose 5-phosphate ⇌ D-xylulose 5-phosphate(2-) | cytosol | 5.1.3.4 | HMPREF9495_RS11215 | -
RMK2: Rhamnulokinase | ATP + L-xylulose ⇌ ADP + proton + L-Xylulose 1-phosphate | cytosol | 2.7.1.5 | HMPREF9495_RS14550 or WP_002363001.1 | -
UDPG46HL: UDP-glucose 4,6-hydro-lyase (UDP-4-dehydro-6-deoxy-D-glucose-forming) | UDPglucose ⇌ Water + UDP-4-dehydro-6-deoxy-D-glucose | cytosol | - | WP_002388613.1 or HMPREF9495_RS13510 | -
UDPGDr: UDPglucoseNAD+ oxidoreductase | Water + 2 Nicotinamide adenine dinucleotide + UDPglucose ⇌ 3 proton + 2 Nicotinamide adenine dinucleotide - reduced + UDP-D-glucuronate | cytosol | 1.1.1.22 | HMPREF9495_RS14280 or WP_002386101.1 | -
XYLI1: xylose isomerase | aldehydo-D-xylose ⇌ D-xylulose | cytosol | 5.3.1.5 | HMPREF9495_RS12190 or WP_002357685.1 | -